Fructose and mannose metabolism in Francisella tularensis subsp. tularensis SCHU S4
Subsystem of 177416.18 (emmamglass/PATHGENN), a genome-scale metabolic model of Francisella tularensis subsp. tularensis SCHU S4. It holds 9 reactions and 10 genes.
The model file names no subsystems; reactions are grouped by the subsystem or pathway that their identifiers have in BiGG, VMH, KEGG or MetaCyc, so a group may be only a fragment of its pathway.
Gene identifiers with a prefix, such as axy:AXYL_04733, appear to be sequence matches in KEGG and can belong to other species.

reaction | equation | compartment | EC | gene rule | PMID
L-Fuculose-1-Phosphate Lactaldehyde-Lyase | L-Fuculose1-phosphate ⇌ L-Lactaldehyde + Glycerone-phosphate | cytosol | 4.1.2.17 | axy:AXYL_04733 | -
D-Fructose 1-phosphate D-glyceraldehyde-3-phosphate-lyase | D-fructose-1-phosphate ⇌ Glycerone-phosphate + D-Glyceraldehyde | cytosol | 4.1.2.13 | ftu:FTT_1365c | -
beta-D-Fructan fructohydrolase | Levan + H2O ⇌ D-Fructose | cytosol | 3.2.1.80 | marf:CJ739_2575 | -
Protein-N(pai)-phosphohistidine:sugar N(pai)-phosphotransferase | D-Fructose + Protein N-pros-phosphohistidine ⇌ D-fructose-1-phosphate + Protein histidine | cytosol | 2.7.1.69 | aui:APT62_07080 | -
ATP:D-fructose 6-phosphotransferase | ATP + D-Fructose ⇌ ADP + H+ + 6-O-phosphonato-beta-D-fructofuranose | cytosol | 2.7.1.1, 2.7.1.4 | ftu:FTT_1331 | -
D-mannose-6-phosphate aldose-ketose-isomerase | D-mannose-6-phosphate ⇌ 6-O-phosphonato-beta-D-fructofuranose | cytosol | 5.3.1.8 | ftq:RO31_1016 | -
D-Mannose 6-phosphate 1,6-phosphomutase | D-Mannose1-phosphate ⇌ D-mannose-6-phosphate | cytosol | 5.4.2.8 | ftu:FTT_1447c | -
Mannose-1-Phosphate Guanylyltransferase | GTP + D-Mannose1-phosphate → PPi + GDP-mannose | cytosol | 2.7.7.13 | ftu:FTT_1448c or ful:C4N20_04100 | -
GDP-D-mannose 4,6-dehydratase | GDP-mannose → GDP-4-dehydro-D-rhamnose + H2O | cytosol | 4.2.1.47 | hty:BN2458_PEG0800 | -